Cardiolipin Biosynthesis CL(i-13:0/a-13:0/i-18:0/a-17:0) (SMP0055482, PW056399)

Organism: Homo sapiens
Category: Disease

Summary:
Cardiolipin (CL) is an important component of the inner mitochondrial membrane where it constitutes about 20% of the total lipid composition. It is essential for the optimal function of numerous enzymes that are involved in mitochondrial energy metabolism. (Wikipedia) Cardiolipin biosynthesis occurs mainly in the mitochondria, but there also exists an alternative synthesis route for CDP-diacylglycerol that takes place in the endoplasmic reticulum. This second route may supplement this pathway. All membrane-localized enzymes are coloured dark green in the image. First, dihydroxyacetone phosphate (or glycerone phosphate) from glycolysis is used by the cytosolic enzyme glycerol-3-phosphate dehydrogenase [NAD(+)] to synthesize sn-glycerol 3-phosphate. Second, the mitochondrial outer membrane enzyme glycerol-3-phosphate acyltransferase esterifies an acyl-group to the sn-1 position of sn-glycerol 3-phosphate to form 1-acyl-sn-glycerol 3-phosphate (lysophosphatidic acid or LPA). Third, the enzyme 1-acyl-sn-glycerol-3-phosphate acyltransferase converts LPA into phosphatidic acid (PA or 1,2-diacyl-sn-glycerol 3-phosphate) by esterifying an acyl-group to the sn-2 position of the glycerol backbone. PA is then transferred to the inner mitochondrial membrane to continue cardiolipin synthesis. Fourth, magnesium-dependent phosphatidate cytidylyltransferase catalyzes the conversion of PA into CDP-diacylglycerol. Fifth, CDP-diacylglycerol--glycerol-3-phosphate 3-phosphatidyltransferase synthesizes phosphatidylglycerophosphate (PGP). Sixth, phosphatidylglycerophosphatase and protein-tyrosine phosphatase dephosphorylates PGP to form phosphatidylglycerol (PG). Last, cardiolipin synthase catalyzes the synthesis of cardiolipin by transferring a phosphatidyl group from a second CDP-diacylglycerol to PG. It requires a divalent metal cation cofactor. Newly synthesized cardiolipins undergo remodeling, a process carried out by the enzyme tafazzin. A mutated tafazzin gene disrupts this post-synthetic remodeling and causes Barth syndrome (BTHS), an X-linked human disease (PMID: 16973164). BTHS patients seem to lack acyl specificity and consequently, many potential cardiolipin species can exist (PMID: 16226238).

Reactions and transport:
1. NADH + Dihydroxyacetone phosphate + Hydrogen Ion => NAD + Glycerol 3-phosphate; catalysed by Glycerol-3-phosphate dehydrogenase [NAD(+)], cytoplasmic (GPD1)
2. Isotridecanoyl-CoA + Glycerol 3-phosphate => Coenzyme A + LPA(i-13:0/0:0); catalysed by Glycerol-3-phosphate acyltransferase 1, mitochondrial (GPAM)
3. Anteisotridecanoyl-CoA + LPA(i-13:0/0:0) => Coenzyme A + PA(i-13:0/a-13:0); catalysed by 1-acyl-sn-glycerol-3-phosphate acyltransferase epsilon (AGPAT5)
4. Cytidine triphosphate + PA(i-13:0/a-13:0) => CDP-DG(i-13:0/a-13:0) + Pyrophosphate; catalysed by Phosphatidate cytidylyltransferase 2 (CDS2); EC 2.7.7.41
5. CDP-DG(i-13:0/a-13:0) + Glycerol 3-phosphate => Cytidine monophosphate + PGP(i-13:0/a-13:0); catalysed by CDP-diacylglycerol--glycerol-3-phosphate 3-phosphatidyltransferase, mitochondrial (PGS1); EC 2.7.8.5
6. PGP(i-13:0/a-13:0) + Water => PG(i-13:0/a-13:0) + Phosphate; catalysed by Phosphatidylglycerophosphatase and protein-tyrosine phosphatase 1 (PTPMT1)
7. CDP-DG(i-18:0/a-17:0) + PG(i-13:0/a-13:0) => CL(i-13:0/a-13:0/i-18:0/a-17:0) + Cytidine monophosphate; catalysed by Cardiolipin synthase (CRLS1)

Linked pathways:
Glycolysis via Dihydroxyacetone phosphate

Proteins:
Phosphatidate cytidylyltransferase 2 (CDS2, O95674); Cardiolipin synthase (CRLS1, Q9UJA2); CDP-diacylglycerol--glycerol-3-phosphate 3-phosphatidyltransferase, mitochondrial (PGS1, Q32NB8); Glycerol-3-phosphate acyltransferase 1, mitochondrial (GPAM, Q9HCL2); Glycerol-3-phosphate dehydrogenase [NAD(+)], cytoplasmic (GPD1, P21695); Phosphatidylglycerophosphatase and protein-tyrosine phosphatase 1 (PTPMT1, Q8WUK0); 1-acyl-sn-glycerol-3-phosphate acyltransferase epsilon (AGPAT5, Q9NUQ2)

Metabolites:
Anteisotridecanoyl-CoA; CDP-DG(i-13:0/a-13:0); CDP-DG(i-18:0/a-17:0); CL(i-13:0/a-13:0/i-18:0/a-17:0); Coenzyme A; Cytidine monophosphate; Cytidine triphosphate; Dihydroxyacetone phosphate; Glycerol 3-phosphate; Hydrogen Ion; Isotridecanoyl-CoA; LPA(i-13:0/0:0); NAD; NADH; PA(i-13:0/a-13:0); PG(i-13:0/a-13:0); PGP(i-13:0/a-13:0); Phosphate; Pyrophosphate; Water

References:
PMID 16678169, PMID 21173190, PMID 22409430, PMID 18238778, PMID 16460752, PMID 24549054, PMID 7772607, PMID 14702039, PMID 17974005